# Metabolic pathways - Toxoplasma gondii (part 4 of 4)
KEGG pathway tgo01100
Organism: Toxoplasma gondii (Eukaryotes > Protists > Alveolates > Apicomplexans)
Genes are placed on KEGG's reference pathway by orthology. The organism may not use every step.

Further reactions:
Hydroxyproline <=> L-1-Pyrroline-3-hydroxy-5-carboxylate. Hydroxyproline + NAD+ <=> L-1-Pyrroline-3-hydroxy-5-carboxylate + NADH + H+ (R03291, EC 1.5.1.2). Catalysed by pyrroline-5-carboxylate reductase: TGME49_271610, TGME49_236070.
Hydroxyproline <=> L-1-Pyrroline-3-hydroxy-5-carboxylate. Hydroxyproline + NADP+ <=> L-1-Pyrroline-3-hydroxy-5-carboxylate + NADPH + H+ (R03293, EC 1.5.1.2). Catalysed by pyrroline-5-carboxylate reductase: TGME49_271610, TGME49_236070.
alpha-D-Ribose 1-phosphate <=> D-Ribose 5-phosphate (R01057, EC 5.4.2.2). Catalysed by phosphoglucomutase: GPM1, GPM2.
UMP <=> Uridine. UMP + H2O <=> Uridine + Orthophosphate (R00963, EC 3.1.3.5). Catalysed by 5'-nucleotidase: TGME49_239620, TGME49_216810.
UMP <=> Uracil. UMP + Diphosphate <=> Uracil + 5-Phospho-alpha-D-ribose 1-diphosphate (R00966, EC 2.4.2.9). Catalysed by uracil phosphoribosyltransferase: TGME49_312480 (7900442).
Riboflavin <=> FMN. FMN + H2O <=> Riboflavin + Orthophosphate (R00548, EC 3.1.3.2). Catalysed by tartrate-resistant acid phosphatase type 5: GAP50 (7893581), TGME49_297650 (7901449).
Thiamin diphosphate <=> Thiamin triphosphate. Thiamin diphosphate + ADP <=> Thiamin triphosphate + AMP (R11319, EC 2.7.4.3). Catalysed by adenylate kinase: TGME49_307603, TGME49_288320, TGME49_258640, TGME49_224900, TGME49_281970, TGME49_230460.
1-Phosphatidyl-D-myo-inositol <=> Inositol 1-phosphate. 1-Phosphatidyl-D-myo-inositol + H2O <=> Inositol 1-phosphate + 1,2-Diacyl-sn-glycerol (R03332, EC 3.1.4.11). Catalysed by phosphatidylinositol phospholipase C, eta: PIPLC.
Inositol 1-phosphate <=> myo-Inositol. Inositol 1-phosphate + H2O <=> myo-Inositol + Orthophosphate (R01185, EC 3.1.3.25). Catalysed by myo-inositol-1(or 4)-monophosphatase: TGME49_222970.
myo-Inositol + CDP-diacylglycerol <=> 1-Phosphatidyl-D-myo-inositol. CDP-diacylglycerol + myo-Inositol <=> CMP + 1-Phosphatidyl-D-myo-inositol (R01802, EC 2.7.8.11). Catalysed by CDP-diacylglycerol--inositol 3-phosphatidyltransferase: TGME49_207710 (7896264).
1-Phosphatidyl-D-myo-inositol <=> 1-Phosphatidyl-1D-myo-inositol 4-phosphate. 1-Phosphatidyl-1D-myo-inositol 4-phosphate + H2O <=> 1-Phosphatidyl-D-myo-inositol + Orthophosphate (R11680, EC 3.1.3.-). Catalysed by phosphatidylinositol 4-phosphatase: TGME49_316230 (7897573).
(GlcN)1 (Ino(acyl)-P)1 (Man)4 (EtN)1 (P)1 <=> (GlcN)1 (Ino(acyl)-P)1 (Man)4 (EtN)2 (P)2. Phosphatidylethanolamine + G00140 <=> 1,2-Diacyl-sn-glycerol + G00141 (R05923, EC 2.7.-.-). Catalysed by GPI ethanolamine phosphate transferase 3 subunit O: TGME49_224920.
2-Polyprenyl-6-methoxy-1,4-benzoquinone <=> 2-Polyprenyl-3-methyl-6-methoxy-1,4-benzoquinone. 2-Polyprenyl-6-methoxy-1,4-benzoquinone + S-Adenosyl-L-methionine <=> 2-Polyprenyl-3-methyl-6-methoxy-1,4-benzoquinone + S-Adenosyl-L-homocysteine (R08774). Catalysed by 2-methoxy-6-polyprenyl-1,4-benzoquinol methylase: TGME49_295690.
L-Homocysteine <=> L-Methionine. S-Methyl-L-methionine + L-Homocysteine <=> 2 L-Methionine (R11063, EC 2.1.1.10). Catalysed by homocysteine S-methyltransferase: TGME49_257750 (7898999).
UDP-glucose <=> alpha,alpha'-Trehalose 6-phosphate. UDP-glucose + alpha-D-Glucose 6-phosphate <=> UDP + alpha,alpha'-Trehalose 6-phosphate (R02737, EC 2.4.1.15). Catalysed by trehalose 6-phosphate synthase/phosphatase: TGME49_297720 (7901456).
alpha,alpha'-Trehalose 6-phosphate <=> alpha,alpha-Trehalose. alpha,alpha'-Trehalose 6-phosphate + H2O <=> alpha,alpha-Trehalose + Orthophosphate (R02778, EC 3.1.3.12). Catalysed by trehalose 6-phosphate synthase/phosphatase: TGME49_297720.
3-Hydroxyanthranilate <=> Cinnavalininate. 2 3-Hydroxyanthranilate + 4 Oxygen <=> Cinnavalininate + 2 Superoxide + 2 Hydrogen peroxide + 2 H+ (R02670, EC 1.11.1.6). Catalysed by catalase: TGME49_232250 (7898436).
Nicotinate D-ribonucleotide <=> Nicotinate. Nicotinate D-ribonucleotide + Diphosphate + ADP + Orthophosphate <=> Nicotinate + 5-Phospho-alpha-D-ribose 1-diphosphate + ATP + H2O + H+ (R01724, EC 6.3.4.21). Catalysed by nicotinate phosphoribosyltransferase: TGME49_208530 (7896322).
Nicotinate D-ribonucleotide <=> Nicotinate D-ribonucleoside. Nicotinate D-ribonucleotide + H2O <=> Nicotinate D-ribonucleoside + Orthophosphate (R03346, EC 3.1.3.5, 3.1.3.-). Catalysed by 5'-nucleotidase: TGME49_239620, TGME49_216810; IMP and pyridine-specific 5'-nucleotidase: TGME49_222710.
NAD+ <=> NADP+. NADPH + NAD+ <=> NADP+ + NADH (R00112, EC 1.6.1.1). Catalysed by NAD(P) transhydrogenase: TGME49_318650 (7901223).
dGDP <=> dGTP. dGTP + Pyruvate <=> dGDP + Phosphoenolpyruvate (R01858, EC 2.7.1.40). Catalysed by pyruvate kinase: PYKII, PYKI.
dGDP <=> dGMP. ATP + dGMP <=> ADP + dGDP (R02090, EC 2.7.4.8). Catalysed by guanylate kinase: TGME49_242730.
dCDP <=> dCMP. ATP + dCMP <=> ADP + dCDP (R01665, EC 2.7.4.14). Catalysed by UMP-CMP kinase: TGME49_257740.
Links Enzyme N6-(lipoyl)lysine + 4-Methyl-2-oxopentanoate and [Dihydrolipoyllysine-residue (2-methylpropanoyl)transferase] S-(3-methylbutanoyl)dihydrolipoyllysine. 4-Methyl-2-oxopentanoate + Enzyme N6-(lipoyl)lysine <=> [Dihydrolipoyllysine-residue (2-methylpropanoyl)transferase] S-(3-methylbutanoyl)dihydrolipoyllysine + CO2 (R01702, EC 1.2.4.4). Catalysed by 2-oxoisovalerate dehydrogenase E1 component subunit alpha: TGME49_239490, TGME49_292100; 2-oxoisovalerate dehydrogenase E1 component subunit beta: TGME49_314400.
O-Phospho-L-serine <=> L-Cysteine. O-Phospho-L-serine + Hydrogen sulfide <=> L-Cysteine + Orthophosphate (R07274, EC 2.5.1.47). Catalysed by cysteine synthase: TGME49_278910.
Tryptamine <=> Indole-3-acetaldehyde. Tryptamine + H2O + Oxygen <=> Indole-3-acetaldehyde + Ammonia + Hydrogen peroxide (R02173, EC 1.4.3.22). Catalysed by diamine oxidase: TGME49_286782 (7899870).
Androstenedione <=> 5alpha-Androstane-3,17-dione. 5alpha-Androstane-3,17-dione + NADP+ <=> Androstenedione + NADPH + H+ (R10242, EC 1.3.1.22). Catalysed by 3-oxo-5-alpha-steroid 4-dehydrogenase 3 / polyprenol reductase: TGME49_272180.
Estrone <=> Estradiol-17beta. Estradiol-17beta + NAD+ <=> Estrone + NADH + H+ (R02352, EC 1.1.1.62). Catalysed by 17beta-estradiol 17-dehydrogenase / very-long-chain 3-oxoacyl-CoA reductase: TGME49_271888 (7893439).
Estriol <=> 16alpha-Hydroxyestrone. Estriol + NAD+ <=> 16alpha-Hydroxyestrone + NADH + H+ (R04681, EC 1.1.1.62). Catalysed by 17beta-estradiol 17-dehydrogenase / very-long-chain 3-oxoacyl-CoA reductase: TGME49_271888.
Estriol <=> 16alpha-Hydroxyestrone. Estriol + NADP+ <=> 16alpha-Hydroxyestrone + NADPH + H+ (R04682, EC 1.1.1.62). Catalysed by 17beta-estradiol 17-dehydrogenase / very-long-chain 3-oxoacyl-CoA reductase: TGME49_271888.
Estrone <=> Estradiol-17beta. Estradiol-17beta + NADP+ <=> Estrone + NADPH + H+ (R02353, EC 1.1.1.62). Catalysed by 17beta-estradiol 17-dehydrogenase / very-long-chain 3-oxoacyl-CoA reductase: TGME49_271888.
Thymidine <=> dTMP. dTMP + H2O <=> Thymidine + Orthophosphate (R01569, EC 3.1.3.5, 3.1.3.89). Catalysed by 5'-nucleotidase: TGME49_239620, TGME49_216810; 5'-deoxynucleotidase: TGME49_309290.
Starch <=> Dextrin. Starch <=> Dextrin + Maltose (R02112, EC 3.2.1.1). Catalysed by alpha-amylase: TGME49_283490 (7896195).
Maltodextrin <=> Maltose. Maltodextrin + H2O <=> Maltose (R11262, EC 3.2.1.1). Catalysed by alpha-amylase: TGME49_283490.
Maltose <=> D-Glucose. Amylose + n D-Glucose <=> n Maltose (R05196, EC 2.4.1.25). Catalysed by 4-alpha-glucanotransferase: TGME49_271210.
6-Pyruvoyltetrahydropterin <=> 6-Lactoyl-5,6,7,8-tetrahydropterin. 6-Lactoyl-5,6,7,8-tetrahydropterin + NADP+ <=> 6-Pyruvoyltetrahydropterin + NADPH + H+ (R04285, EC 1.1.1.184). Catalysed by carbonyl reductase 1: TGME49_290890 (7896448).
6-Lactoyl-5,6,7,8-tetrahydropterin <=> Tetrahydrobiopterin. Tetrahydrobiopterin + NADP+ <=> 6-Lactoyl-5,6,7,8-tetrahydropterin + NADPH + H+ (R01813, EC 1.1.1.153). Catalysed by sepiapterin reductase: TGME49_231920.
Tetrahydrobiopterin <=> Dihydrobiopterin. Dihydrobiopterin + NADH + H+ <=> Tetrahydrobiopterin + NAD+ (R01793, EC 1.5.1.34). Catalysed by dihydropteridine reductase: TGME49_285750 (7896238).
7,8-Dihydrobiopterin <=> Sepiapterin. 7,8-Dihydrobiopterin + NADP+ <=> Sepiapterin + NADPH + H+ (R02975, EC 1.1.1.153, 1.1.1.184). Catalysed by sepiapterin reductase: TGME49_231920; carbonyl reductase 1: TGME49_290890.
Tetrahydrobiopterin <=> Dihydrobiopterin. Dihydrobiopterin + NADPH + H+ <=> Tetrahydrobiopterin + NADP+ (R01794, EC 1.5.1.34). Catalysed by dihydropteridine reductase: TGME49_285750.
Tetrahydrobiopterin <=> 4a-Hydroxytetrahydrobiopterin. L-Phenylalanine + Tetrahydrobiopterin + Oxygen <=> L-Tyrosine + 4a-Hydroxytetrahydrobiopterin (R07211, EC 1.14.16.1). Catalysed by phenylalanine-4-hydroxylase: AAH2.
4a-Hydroxytetrahydrobiopterin <=> Dihydrobiopterin. 4a-Hydroxytetrahydrobiopterin <=> Dihydrobiopterin + H2O (R04734, EC 4.2.1.96). Catalysed by 4a-hydroxytetrahydrobiopterin dehydratase: TGME49_226010 (7897410).
6-(1'-Hydroxy-2'-oxopropyl)-tetrahydropterin <=> 6-Pyruvoyltetrahydropterin. 6-(1'-Hydroxy-2'-oxopropyl)-tetrahydropterin + NADP+ <=> 6-Pyruvoyltetrahydropterin + NADPH + H+ (R11763, EC 1.1.1.153). Catalysed by sepiapterin reductase: TGME49_231920.
Sphinganine <=> Sphinganine 1-phosphate. Sphinganine 1-phosphate + H2O <=> Sphinganine + Orthophosphate (R06520, EC 3.1.3.4). Catalysed by phospholipid phosphatase: TGME49_247360.
Sphingosine <=> Sphingosine 1-phosphate. Sphingosine 1-phosphate + H2O <=> Sphingosine + Orthophosphate (R06521, EC 3.1.3.4). Catalysed by phospholipid phosphatase: TGME49_247360.
N-Acylsphingosine <=> Ceramide 1-phosphate. Ceramide 1-phosphate + H2O <=> N-Acylsphingosine + Orthophosphate (R06522, EC 3.1.3.4). Catalysed by phospholipid phosphatase: TGME49_247360.
S-(Hydroxymethyl)glutathione <=> S-Formylglutathione. S-(Hydroxymethyl)glutathione + NAD+ <=> S-Formylglutathione + NADH + H+ (R06983, EC 1.1.1.284). Catalysed by S-(hydroxymethyl)glutathione dehydrogenase / alcohol dehydrogenase: TGME49_311780.
Molybdoenzyme molybdenum cofactor <=> Thio-molybdenum cofactor. Molybdoenzyme molybdenum cofactor + L-Cysteine + Reduced acceptor + H+ <=> Thio-molybdenum cofactor + L-Alanine + H2O + Acceptor (R11583, EC 2.8.1.9). Catalysed by molybdenum cofactor sulfurtransferase: TGME49_300350 (7895191).
Propanoate <=> Propanoyl-CoA. ATP + Propanoate + CoA <=> AMP + Diphosphate + Propanoyl-CoA (R00925, EC 6.2.1.1). Catalysed by acetyl-CoA synthetase: TGME49_266640.
myo-Inositol 4-phosphate <=> myo-Inositol. myo-Inositol 4-phosphate + H2O <=> myo-Inositol + Orthophosphate (R01186, EC 3.1.3.25). Catalysed by myo-inositol-1(or 4)-monophosphatase: TGME49_222970.
Putrescine <=> 4-Aminobutyraldehyde. Putrescine + Oxygen + H2O <=> 4-Aminobutyraldehyde + Ammonia + Hydrogen peroxide (R01151, EC 1.4.3.22). Catalysed by diamine oxidase: TGME49_286782.
3,4-Dihydroxymandelaldehyde <=> 3,4-Dihydroxyphenylethyleneglycol. 3,4-Dihydroxyphenylethyleneglycol + NAD+ <=> 3,4-Dihydroxymandelaldehyde + NADH + H+ (R04880, EC 1.1.1.1). Catalysed by S-(hydroxymethyl)glutathione dehydrogenase / alcohol dehydrogenase: TGME49_311780.
L-Glutamate 5-semialdehyde <=> L-Glutamate. L-Glutamate 5-semialdehyde + NAD+ + H2O <=> L-Glutamate + NADH + H+ (R00245, EC 1.2.1.88). Catalysed by 1-pyrroline-5-carboxylate dehydrogenase: TGME49_288450.
alpha-D-Galactose 1-phosphate <=> UDP-alpha-D-galactose. UTP + alpha-D-Galactose 1-phosphate <=> Diphosphate + UDP-alpha-D-galactose (R00502, EC 2.7.7.64). Catalysed by UDP-sugar pyrophosphorylase: TGME49_218200.
1-Alkyl-2-acylglycerol <=> 1-Alkyl-2-acylglycerophosphoethanolamine. CDP-ethanolamine + 1-Alkyl-2-acylglycerol <=> CMP + 1-Alkyl-2-acylglycerophosphoethanolamine (R06364, EC 2.7.8.1). Catalysed by ethanolaminephosphotransferase: TGME49_261760, TGME49_257510.
sn-Glycerol 3-phosphate <=> Glycerone phosphate. sn-Glycerol 3-phosphate + NAD+ <=> Glycerone phosphate + NADH + H+ (R00842, EC 1.1.1.8). Catalysed by glycerol-3-phosphate dehydrogenase (NAD+): TGME49_210260 (7895831).
sn-Glycerol 3-phosphate <=> Glycerone phosphate. sn-Glycerol 3-phosphate + FAD <=> Glycerone phosphate + FADH2 (R00848, EC 1.1.5.3). Catalysed by glycerol-3-phosphate dehydrogenase: TGME49_263730 (7894853).
1,2-Diacyl-sn-glycerol <=> Phosphatidate. ATP + 1,2-Diacyl-sn-glycerol <=> ADP + Phosphatidate (R02240, EC 2.7.1.107). Catalysed by diacylglycerol kinase (ATP): TGME49_239250 (7894677), TGME49_202460 (7901427).
1-Diphosinositol pentakisphosphate <=> 1D-myo-Inositol 1,5-bis(diphosphate) 2,3,4,6-tetrakisphosphate. ATP + 1-Diphosinositol pentakisphosphate <=> ADP + 1D-myo-Inositol 1,5-bis(diphosphate) 2,3,4,6-tetrakisphosphate (R10548, EC 2.7.4.21). Catalysed by inositol-hexakisphosphate 5-kinase: TGME49_268920 (7895333), TGME49_208070 (7896299).
Phytic acid <=> 5-PP-InsP5. ATP + Phytic acid <=> ADP + 5-PP-InsP5 (R09087, EC 2.7.4.21). Catalysed by inositol-hexakisphosphate 5-kinase: TGME49_268920, TGME49_208070.
1-Acylglycerol <=> 1,2-Diacyl-sn-glycerol. Acyl-CoA + 1-Acylglycerol <=> CoA + 1,2-Diacyl-sn-glycerol (R03755, EC 2.3.1.22). Catalysed by 2-acylglycerol O-acyltransferase 1: TGME49_226370 (7897591).
1-Acylglycerol <=> 1,2-Diacyl-sn-glycerol. 2,3-Dehydroacyl-CoA + 1-Acylglycerol <=> CoA + 1,2-Diacyl-sn-glycerol (R03756, EC 2.3.1.22). Catalysed by 2-acylglycerol O-acyltransferase 1: TGME49_226370.
Phosphatidylethanolamine <=> Phosphatidylserine. Phosphatidylethanolamine + L-Serine <=> Phosphatidylserine + Ethanolamine (R07376, EC 2.7.8.29). Catalysed by phosphatidylserine synthase 2: TGME49_273540 (7893482).
Cardiolipin <=> Phosphatidylglycerol. 2 Phosphatidylglycerol <=> Cardiolipin + Glycerol (R07390, EC 2.7.8.-). Catalysed by cardiolipin synthase A/B: TGME49_309940 (7897718).
D-Glucose 6-phosphate <=> D-Glucose. ATP + D-Glucose <=> ADP + D-Glucose 6-phosphate (R00299, EC 2.7.1.1). Catalysed by hexokinase: TGME49_265450.
D-Glucose 6-phosphate <=> D-Fructose 6-phosphate (R00771, EC 5.3.1.9). Catalysed by glucose-6-phosphate isomerase: GPI.
Cys-Gly <=> Glycine + L-Cysteine. Cys-Gly + H2O <=> L-Cysteine + Glycine (R00899, EC 3.4.11.1, 3.4.11.2). Catalysed by leucyl aminopeptidase: LAP (7896543); aminopeptidase N: TGME49_224460 (7895435), TGME49_224350 (7897662), TGME49_221310 (7899956).
Glutathione <=> R-S-Glutathione. RX + Glutathione <=> Halide + R-S-Glutathione (R03522, EC 2.5.1.18). Catalysed by glutathione S-transferase: TGME49_240560 (7898269).
R-S-Cysteinylglycine <=> S-Substituted L-cysteine. R-S-Cysteinylglycine + H2O <=> S-Substituted L-cysteine + Glycine (R04951, EC 3.4.11.1, 3.4.11.2). Catalysed by leucyl aminopeptidase: LAP; aminopeptidase N: TGME49_224460, TGME49_224350, TGME49_221310.
Glutathione disulfide <=> Glutathione. 2 Glutathione + NADP+ <=> Glutathione disulfide + NADPH + H+ (R00115, EC 1.8.1.7). Catalysed by glutathione reductase (NADPH): TGME49_219130 (7893562), TGME49_246920 (7899239).
Glutathione disulfide <=> Glutathione. Hydrogen peroxide + 2 Glutathione <=> Glutathione disulfide + 2 H2O (R00274, EC 1.11.1.9). Catalysed by glutathione peroxidase: TPX1 (7893822).
Glutathione disulfide <=> Glutathione. 2 Glutathione + ROOH <=> Glutathione disulfide + H2O + ROH (R12578, EC 1.11.1.27). Catalysed by peroxiredoxin 6: TGME49_309210.
P1,P3-Bis(5'-adenosyl) triphosphate <=> ADP. P1,P3-Bis(5'-adenosyl) triphosphate + H2O <=> ADP + AMP (R00187, EC 3.6.1.29). Catalysed by bis(5'-adenosyl)-triphosphatase: TGME49_225420 (7897648), TGME49_320120 (7900824).
L-Asparagine <=> L-Aspartate. L-Asparagine + H2O <=> L-Aspartate + Ammonia (R00485, EC 3.5.1.1). Catalysed by L-asparaginase: TGME49_288740 (7898088).
L-Asparagine <=> L-Aspartate. ATP + L-Aspartate + L-Glutamine + H2O <=> AMP + Diphosphate + L-Asparagine + L-Glutamate (R00578, EC 6.3.5.4). Catalysed by asparagine synthase (glutamine-hydrolysing): TGME49_253430 (7899886).
IDP <=> IMP. IDP + H2O <=> IMP + Orthophosphate (R00961, EC 3.6.1.6). Catalysed by soluble calcium-activated nucleotidase 1: TGME49_310810.
ITP <=> IMP. ITP + H2O <=> IMP + Diphosphate (R00720, EC 3.6.1.66). Catalysed by XTP/dITP diphosphohydrolase: TGME49_202300.
ITP <=> IDP. ATP + IDP <=> ADP + ITP (R00722, EC 2.7.4.6). Catalysed by nucleoside-diphosphate kinase: TGME49_202210, TGME49_295350; adenylate/nucleoside-diphosphate kinase: TGME49_319308.
Ethanol <=> Acetaldehyde. Ethanol + NAD+ <=> Acetaldehyde + NADH + H+ (R00754, EC 1.1.1.1). Catalysed by S-(hydroxymethyl)glutathione dehydrogenase / alcohol dehydrogenase: TGME49_311780.
P1,P4-Bis(5'-uridyl) tetraphosphate <=> UTP. P1,P4-Bis(5'-uridyl) tetraphosphate + H2O <=> UTP + UMP (R00969, EC 3.6.1.17). Catalysed by bis(5'-nucleosidyl)-tetraphosphatase: TGME49_214780.
Dolichyl phosphate D-mannose <=> GDP-mannose + Dolichyl phosphate. GDP-mannose + Dolichyl phosphate <=> GDP + Dolichyl phosphate D-mannose (R01009, EC 2.4.1.83). Catalysed by dolichol-phosphate mannosyltransferase: TGME49_277970 (7901559); dolichol-phosphate mannosyltransferase subunit 3: TGME49_262930 (7897269).
D-Ribose <=> D-Ribose 5-phosphate. ATP + D-Ribose <=> ADP + D-Ribose 5-phosphate (R01051, EC 2.7.1.15). Catalysed by ribokinase: TGME49_305030 (7894118).
ADP-ribose <=> D-Ribose 5-phosphate. ADP-ribose + H2O <=> AMP + D-Ribose 5-phosphate (R01054, EC 3.6.1.13, 3.6.1.-). Catalysed by ADP-ribose diphosphatase: TGME49_282190 (7899733).
P1,P4-Bis(5'-guanosyl) tetraphosphate <=> GTP. P1,P4-Bis(5'-guanosyl) tetraphosphate + H2O <=> GTP + GMP (R01232, EC 3.6.1.17). Catalysed by bis(5'-nucleosidyl)-tetraphosphatase: TGME49_214780.
2-Oxosuccinamate <=> Oxaloacetate. 2-Oxosuccinamate + H2O <=> Oxaloacetate + Ammonia (R00348, EC 3.5.1.3). Catalysed by omega-amidase: TGME49_265860.
Acyl-[acyl-carrier protein] <=> trans-2,3-Dehydroacyl-[acyl-carrier protein]. Acyl-[acyl-carrier protein] + NADP+ <=> trans-2,3-Dehydroacyl-[acyl-carrier protein] + NADPH + H+ (R01404, EC 1.3.1.10). Catalysed by enoyl-[acyl-carrier protein] reductase I: ENR.
alpha-D-Xylose 1-phosphate <=> UDP-D-xylose. UTP + alpha-D-Xylose 1-phosphate <=> Diphosphate + UDP-D-xylose (R01471, EC 2.7.7.64). Catalysed by UDP-sugar pyrophosphorylase: TGME49_218200.
Deoxycytidine <=> dCMP. dCMP + H2O <=> Deoxycytidine + Orthophosphate (R01664, EC 3.1.3.5, 3.1.3.89). Catalysed by 5'-nucleotidase: TGME49_239620, TGME49_216810; 5'-deoxynucleotidase: TGME49_309290.
(R)-S-Lactoylglutathione <=> (R)-Lactate. (R)-S-Lactoylglutathione + H2O <=> Glutathione + (R)-Lactate (R01736, EC 3.1.2.6). Catalysed by hydroxyacylglutathione hydrolase: TGME49_281630 (7898600).
D-Glucosamine <=> D-Glucosamine 6-phosphate. ATP + D-Glucosamine <=> ADP + D-Glucosamine 6-phosphate (R01961, EC 2.7.1.1). Catalysed by hexokinase: TGME49_265450.
Histamine <=> Imidazole-4-acetaldehyde. Histamine + Oxygen + H2O <=> Imidazole-4-acetaldehyde + Ammonia + Hydrogen peroxide (R02150, EC 1.4.3.22). Catalysed by diamine oxidase: TGME49_286782.
N-Methylhistamine <=> Methylimidazole acetaldehyde. N-Methylhistamine + H2O + Oxygen <=> Methylimidazole acetaldehyde + Ammonia + Hydrogen peroxide (R04674, EC 1.4.3.22). Catalysed by diamine oxidase: TGME49_286782.
5alpha-Pregnane-3,20-dione <=> Progesterone. 5alpha-Pregnane-3,20-dione + NADP+ <=> Progesterone + NADPH + H+ (R02208, EC 1.3.1.22). Catalysed by 3-oxo-5-alpha-steroid 4-dehydrogenase 3 / polyprenol reductase: TGME49_272180.
Nicotinamide-beta-riboside <=> Nicotinamide D-ribonucleotide. Nicotinamide D-ribonucleotide + H2O <=> Nicotinamide-beta-riboside + Orthophosphate (R02323, EC 3.1.3.5, 3.1.3.-). Catalysed by 5'-nucleotidase: TGME49_239620, TGME49_216810; IMP and pyridine-specific 5'-nucleotidase: TGME49_222710.
Deoxyuridine <=> dUMP. dUMP + H2O <=> Deoxyuridine + Orthophosphate (R02102, EC 3.1.3.5, 3.1.3.89). Catalysed by 5'-nucleotidase: TGME49_239620, TGME49_216810; 5'-deoxynucleotidase: TGME49_309290.
Deoxyuridine <=> Uracil. Deoxyuridine + Orthophosphate <=> Uracil + 2-Deoxy-D-ribose 1-phosphate (R02484, EC 2.4.2.3). Catalysed by uridine phosphorylase: PNP, TGME49_310640.
(R)-S-Lactoylglutathione <=> Methylglyoxal. (R)-S-Lactoylglutathione <=> Glutathione + Methylglyoxal (R02530, EC 4.4.1.5). Catalysed by lactoylglutathione lyase: TGME49_248400 (7897904).
Prostaglandin F2alpha <=> Prostaglandin E2. Prostaglandin F2alpha + NADP+ <=> Prostaglandin E2 + NADPH + H+ (R02581, EC 1.1.1.184, 1.1.1.189). Catalysed by carbonyl reductase 1: TGME49_290890.
Prostaglandin E2 <=> Prostaglandin H2. Prostaglandin H2 <=> Prostaglandin E2 (R02265, EC 5.3.99.3). Catalysed by microsomal prostaglandin-E synthase 2: TGME49_304660 (7893857).
N-Trimethyl-2-aminoethylphosphonate <=> CMP-N-trimethyl-2-aminoethylphosphonate. CTP + N-Trimethyl-2-aminoethylphosphonate <=> Diphosphate + CMP-N-trimethyl-2-aminoethylphosphonate (R02590, EC 2.7.7.15). Catalysed by choline-phosphate cytidylyltransferase: TGME49_216930.
beta-D-Fructose 6-phosphate <=> alpha-D-Glucose 6-phosphate. alpha-D-Glucose 6-phosphate <=> beta-D-Fructose 6-phosphate (R02740, EC 5.3.1.9). Catalysed by glucose-6-phosphate isomerase: GPI.
2-Deoxy-D-ribose 5-phosphate <=> D-Glyceraldehyde 3-phosphate. 2-Deoxy-D-ribose 5-phosphate <=> D-Glyceraldehyde 3-phosphate + Acetaldehyde (R01066, EC 4.1.2.4). Catalysed by deoxyribose-phosphate aldolase: TGME49_270650 (7894547), TGME49_318750 (7901233).
2-Deoxy-D-ribose 5-phosphate <=> Deoxyribose. 2-Deoxy-D-ribose 5-phosphate + ADP <=> Deoxyribose + ATP (R02750, EC 2.7.1.15). Catalysed by ribokinase: TGME49_305030.
3-Oxoacyl-[acyl-carrier protein] <=> (3R)-3-Hydroxyacyl-[acyl-carrier protein]. (3R)-3-Hydroxyacyl-[acyl-carrier protein] + NADP+ <=> 3-Oxoacyl-[acyl-carrier protein] + NADPH + H+ (R02767, EC 1.1.1.100). Catalysed by 3-oxoacyl-[acyl-carrier protein] reductase: TGME49_217740.
(3R)-3-Hydroxyacyl-[acyl-carrier protein] <=> trans-2,3-Dehydroacyl-[acyl-carrier protein]. (3R)-3-Hydroxyacyl-[acyl-carrier protein] <=> trans-2,3-Dehydroacyl-[acyl-carrier protein] + H2O (R10208, EC 4.2.1.59). Catalysed by 3-hydroxyacyl-[acyl-carrier-protein] dehydratase: TGME49_321570.
P1,P4-Bis(5'-xanthosyl) tetraphosphate <=> XTP. P1,P4-Bis(5'-xanthosyl) tetraphosphate + H2O <=> XTP + Xanthosine 5'-phosphate (R02805, EC 3.6.1.17). Catalysed by bis(5'-nucleosidyl)-tetraphosphatase: TGME49_214780.
XTP <=> Xanthosine 5'-phosphate. XTP + H2O <=> Xanthosine 5'-phosphate + Diphosphate (R02720, EC 3.6.1.66). Catalysed by XTP/dITP diphosphohydrolase: TGME49_202300.
Pantetheine <=> Pantetheine 4'-phosphate. ATP + Pantetheine <=> ADP + Pantetheine 4'-phosphate (R02971, EC 2.7.1.33). Catalysed by type II pantothenate kinase: TGME49_307770.
Phylloquinone <=> Vitamin K1 epoxide. Phylloquinone + Oxidized dithiothreitol + H2O <=> Vitamin K1 epoxide + Dithiothreitol (R03511, EC 1.17.4.4). Catalysed by vitamin-K-epoxide reductase (warfarin-sensitive): TGME49_203720 (7894493), TGME49_249760 (7899497).
Carbamate <=> Carbamoyl phosphate. ATP + Carbamate <=> ADP + Carbamoyl phosphate (R01395, EC 6.3.5.5). Catalysed by carbamoyl-phosphate synthase: TGME49_215260.
L-Selenocysteine <=> L-Alanine + Hydrogen selenide. L-Selenocysteine + Reduced acceptor <=> Hydrogen selenide + L-Alanine + Acceptor (R03599, EC 4.4.1.16). Catalysed by cysteine desulfurase / selenocysteine lyase: TGME49_216170 (7897111).
Hydrogen selenide <=> Selenophosphoric acid. ATP + Hydrogen selenide + H2O <=> AMP + Selenophosphoric acid + Orthophosphate (R03595, EC 2.7.9.3). Catalysed by selenide, water dikinase: TGME49_280560 (7899761).
Selenophosphoric acid <=> L-Selenocysteinyl-tRNA(Sec). O-Phosphoseryl-tRNA(Sec) + Selenophosphoric acid + H2O <=> L-Selenocysteinyl-tRNA(Sec) + 2 Orthophosphate (R08224, EC 2.9.1.2). Catalysed by O-phospho-L-seryl-tRNASec:L-selenocysteinyl-tRNA synthase: TGME49_315170 (7895702).
Glutaminyl-tRNA <=> L-Glutamine. ATP + L-Glutamine + tRNA(Gln) <=> AMP + Diphosphate + Glutaminyl-tRNA (R03652, EC 6.1.1.18). Catalysed by glutaminyl-tRNA synthetase: TGME49_217460 (7901033).
Tryparedoxin <=> Tryparedoxin disulfide. 2'-Deoxyribonucleoside diphosphate + Tryparedoxin disulfide + H2O <=> Ribonucleoside diphosphate + Tryparedoxin (R08363, EC 1.17.4.1). Catalysed by ribonucleoside-diphosphate reductase subunit M1: TGME49_294640; ribonucleoside-diphosphate reductase subunit M2: TGME49_207060.
Glutaminyl-tRNA <=> L-Glutamyl-tRNA(Gln). Glutaminyl-tRNA + L-Glutamate + Orthophosphate + ADP <=> L-Glutamyl-tRNA(Gln) + L-Glutamine + ATP + H2O (R03905, EC 6.3.5.7). Catalysed by aspartyl-tRNA(Asn)/glutamyl-tRNA(Gln) amidotransferase subunit B: TGME49_233838 (7900565).
3-Hydroxyisovaleryl-CoA <=> 3-Methylcrotonyl-CoA. 3-Hydroxyisovaleryl-CoA <=> 3-Methylcrotonyl-CoA + H2O (R04137, EC 4.2.1.17). Catalysed by enoyl-CoA hydratase: TGME49_317705.
2-Acyl-1-alkyl-sn-glycero-3-phosphate <=> 1-Alkyl-2-acylglycerol. 2-Acyl-1-alkyl-sn-glycero-3-phosphate + H2O <=> 1-Alkyl-2-acylglycerol + Orthophosphate (R04162, EC 3.1.3.4). Catalysed by phospholipid phosphatase: TGME49_247360.
(2S,3S)-3-Hydroxy-2-methylbutanoyl-CoA <=> 2-Methylbut-2-enoyl-CoA. (2S,3S)-3-Hydroxy-2-methylbutanoyl-CoA <=> 2-Methylbut-2-enoyl-CoA + H2O (R04204, EC 4.2.1.17). Catalysed by enoyl-CoA hydratase: TGME49_317705.
2-Methylbut-2-enoyl-CoA <=> (S)-2-Methylbutanoyl-CoA. (S)-2-Methylbutanoyl-CoA + Acceptor <=> 2-Methylbut-2-enoyl-CoA + Reduced acceptor (R03172, EC 1.3.8.5). Catalysed by short-chain 2-methylacyl-CoA dehydrogenase: TGME49_266270.
2-Aminoethylphosphonate <=> CMP-2-aminoethylphosphonate. CTP + 2-Aminoethylphosphonate <=> Diphosphate + CMP-2-aminoethylphosphonate (R04247, EC 2.7.7.14). Catalysed by ethanolamine-phosphate cytidylyltransferase: TGME49_310280.
CMP-2-aminoethylphosphonate <=> Diacylglyceryl-2-aminoethylphosphonate. CMP-2-aminoethylphosphonate + 1,2-Diacyl-sn-glycerol <=> CMP + Diacylglyceryl-2-aminoethylphosphonate (R04920, EC 2.7.8.1). Catalysed by ethanolaminephosphotransferase: TGME49_261760, TGME49_257510.
O-1-Alk-1-enyl-2-acyl-sn-glycero-3-phosphoethanolamine <=> 1-Alkenyl-2-acylglycerol. O-1-Alk-1-enyl-2-acyl-sn-glycero-3-phosphoethanolamine + CMP <=> 1-Alkenyl-2-acylglycerol + CDP-ethanolamine (R07384, EC 2.7.8.1). Catalysed by ethanolaminephosphotransferase: TGME49_261760, TGME49_257510.
L-Selenomethionine <=> Selenomethionyl-tRNA(Met). ATP + L-Selenomethionine + tRNA(Met) <=> AMP + Diphosphate + Selenomethionyl-tRNA(Met) (R04773, EC 6.1.1.10). Catalysed by methionyl-tRNA synthetase: TGME49_289300 (7896416).
trans-3-Chloroallyl aldehyde <=> trans-3-Chloro-2-propene-1-ol. trans-3-Chloro-2-propene-1-ol + NAD+ <=> trans-3-Chloroallyl aldehyde + NADH + H+ (R05233, EC 1.1.1.1). Catalysed by S-(hydroxymethyl)glutathione dehydrogenase / alcohol dehydrogenase: TGME49_311780.
cis-3-Chloroallyl aldehyde <=> cis-3-Chloro-2-propene-1-ol. cis-3-Chloro-2-propene-1-ol + NAD+ <=> cis-3-Chloroallyl aldehyde + NADH + H+ (R05234, EC 1.1.1.1). Catalysed by S-(hydroxymethyl)glutathione dehydrogenase / alcohol dehydrogenase: TGME49_311780.
1-(1-Alkenyl)-sn-glycero-3-phosphoethanolamine <=> 1-(1-Alkenyl)-sn-glycero-3-phosphate. 1-(1-Alkenyl)-sn-glycero-3-phosphoethanolamine + H2O <=> 1-(1-Alkenyl)-sn-glycero-3-phosphate + Ethanolamine (R07388, EC 3.1.4.39). Catalysed by lysophospholipase D: TGME49_256090 (7896717).
N-Acetyl-D-galactosamine <=> N-Acetyl-alpha-D-galactosamine 1-phosphate. N-Acetyl-D-galactosamine + ATP <=> N-Acetyl-alpha-D-galactosamine 1-phosphate + ADP (R08967, EC 2.7.1.157). Catalysed by N-acetylgalactosamine kinase: TGME49_229780 (7898855).
2,3-Epoxymenaquinone <=> Menaquinone. 2,3-Epoxymenaquinone + Dithiothreitol <=> Menaquinone + Oxidized dithiothreitol + H2O (R09992, EC 1.17.4.4). Catalysed by vitamin-K-epoxide reductase (warfarin-sensitive): TGME49_203720, TGME49_249760.
Very-long-chain (3R)-3-hydroxyacyl-CoA <=> Very-long-chain 3-oxoacyl-CoA. Very-long-chain (3R)-3-hydroxyacyl-CoA + NADP+ <=> Very-long-chain 3-oxoacyl-CoA + NADPH + H+ (R10826, EC 1.1.1.330). Catalysed by 17beta-estradiol 17-dehydrogenase / very-long-chain 3-oxoacyl-CoA reductase: TGME49_271888.
Very-long-chain (3R)-3-hydroxyacyl-CoA <=> Very-long-chain trans-2,3-dehydroacyl-CoA. Very-long-chain (3R)-3-hydroxyacyl-CoA <=> Very-long-chain trans-2,3-dehydroacyl-CoA + H2O (R10827, EC 4.2.1.134). Catalysed by very-long-chain (3R)-3-hydroxyacyl-CoA dehydratase: TGME49_311290 (7897723).
(S)-2-Aminobutanoate <=> 2-Oxobutanoate. (S)-2-Aminobutanoate + 2-Oxoglutarate <=> 2-Oxobutanoate + L-Glutamate (R10991, EC 2.6.1.42). Catalysed by branched-chain amino acid aminotransferase: TGME49_297850.
(S)-2-Aminobutanoate <=> gamma-L-Glutamyl-L-2-aminobutyrate. ATP + L-Glutamate + (S)-2-Aminobutanoate <=> ADP + Orthophosphate + gamma-L-Glutamyl-L-2-aminobutyrate (R10993, EC 6.3.2.2). Catalysed by glutamate---cysteine ligase catalytic subunit: TGME49_232590.
Polyprenol <=> Dolichol. Dolichol + NADP+ <=> Polyprenol + NADPH + H+ (R12299, EC 1.3.1.94). Catalysed by 3-oxo-5-alpha-steroid 4-dehydrogenase 3 / polyprenol reductase: TGME49_272180.
Dolichol <=> Dolichyl phosphate. CTP + Dolichol <=> CDP + Dolichyl phosphate (R01018, EC 2.7.1.108). Catalysed by dolichol kinase: TGME49_271170 (7895331).
Dolichal <=> ditrans,polycis-Polyprenal. Dolichal + NADP+ <=> ditrans,polycis-Polyprenal + NADPH + H+ (R13444, EC 1.3.1.94). Catalysed by 3-oxo-5-alpha-steroid 4-dehydrogenase 3 / polyprenol reductase: TGME49_272180.
Acyl-[acyl-carrier protein] + Malonyl-[acyl-carrier protein] <=> 3-Oxoacyl-[acyl-carrier protein] + CO2 + Acyl-carrier protein (R02768, EC 2.3.1.179). Catalysed by 3-oxoacyl-[acyl-carrier-protein] synthase II: TGME49_293590.

Other genes on the map:
TGME49_320220 (7900834): ubiquinol cytochrome c oxidoreductase, putative [K00411; EC 7.1.1.8]
TGME49_246540 (7893968): cytochrome c1, heme protein [K00413]
TGME49_320140 (7900826): ubiquinol-cytochrome c reductase hinge protein, putative [K00416]
TGME49_288750 (7898089): ubiquinol-cytochrome c reductase [K00417]
TGME49_252640 (7894274): P-type ATPase PMA1 [K01535; EC 7.1.2.1]
TGME49_284598 (7896954): haloacid dehalogenase family hydrolase domain-containing protein [K01535; EC 7.1.2.1]
TGME49_249720 (7899493): ATP synthase F0 subunit 9, putative [K02128]
TGME49_204400 (7894463): ATPase synthase subunit alpha, putative [K02132]
ATPB (7899048): ATP synthase beta subunit ATP-B [K02133; EC 7.1.2.2]
TGME49_226000 (7895382): ATP synthase, putative [K02134]
TGME49_314820 (7896055): atp synthase F1, epsilon subunit, putative [K02135]
TGME49_231910 (7899814): ATP synthase F1 gamma subunit [K02136]
TGME49_284540 (7896236): ATP synthase F1, delta subunit protein [K02137]
TGME49_208590 (7896566): vacuolar ATP synthase subunit 54kD, putative [K02144]
TGME49_256970 (7897220): vacuolar ATP synthase subunit A, putative [K02145; EC 7.1.2.2]
TGME49_259010 (7895507): vacuolar ATP synthase subunit d, putative [K02146]
TGME49_219800 (7896825): vacuolar ATP synthase subunit b, putative [K02147]
TGME49_315620 (29769833): vacuolar ATP synthase subunit C, putative [K02148]
TGME49_281920 (7899709): V-type ATPase, D subunit protein [K02149]
TGME49_305290 (7901273): vacuolar atp synthase subunit e, putative [K02150]
TGME49_310960 (7897512): vacuolar atp synthase subunit f, putative [K02151]
TGME49_246560 (7893970): vacuolar ATP synthase subunit g, putative [K02152]
TGME49_290720 (7896548): vacuolar proton translocating ATPase subunit, putative [K02154]
TGME49_232830 (7899855): vacuolar proton translocating ATPase subunit A, putative [K02154]
TGME49_212310 (7895824): vacuolar ATP synthetase [K02155]
TGME49_202800 (7897502): cytochrome c oxidase assembly protein COX11 protein, putative [K02258]
TGME49_240550 (7898268): copper chaperone COX17-1, putative [K02260]
TGME49_310470 (7895591): cytochrome c oxidase subunit IIb, putative [K02261]
TGME49_209260 (7896612): cytochrome c oxidase subunit, putative [K02265]
TGME49_237130 (29769143): cytochrome b, putative [K02635]
FD (7900769): ferodoxin FD [K02639]
TGME49_298990 (7895201): ferredoxin NADP+ oxidoreductase FNR [K02641; EC 1.18.1.2]
TGME49_215940 (7897088): Acetyl-coenzyme A transporter, putative [K03372; EC 2.3.1.-]
TGME49_291310 (7896514): V-ATPase subunit c' proteolipid, putative [K03661]
NDH2-I (7896602): non-proton pumping type-II NADH dehydrogenase I [K03885; EC 1.6.5.9]
TGME49_288830 (7898064): NADH dehydrogenase (NDH2-II) [K03885; EC 1.6.5.9]
TGME49_252440 (7894264): peptidase c13 family protein [K05290]
TGME49_308000 (7893883): Gpi16 subunit, GPI transamidase component protein [K05292]
TGME49_275568 (7898760): GPI transamidase subunit PIG-U protein [K05293]
TGME49_229420 (7894349): cytochrome c, putative [K08738]
TGME49_219750 (7896820): cytochrome c, putative [K08738]

Modules complete in this genome:
Adenine ribonucleotide biosynthesis, IMP => ADP,ATP (M00049)
Guanine ribonucleotide biosynthesis, IMP => GDP,GTP (M00050)
Pyrimidine ribonucleotide biosynthesis, UMP => UDP/UTP,CDP/CTP (M00052)
Deoxyribonucleotide biosynthesis, ADP/GDP/CDP/UDP => dATP/dGTP/dCTP/dUTP (M00053)
beta-Oxidation, acyl-CoA synthesis (M00086)
C1-unit interconversion, eukaryotes (M00141)
Citrate cycle, first carbon oxidation, oxaloacetate => 2-oxoglutarate (M00010)
Glycolysis, core module involving three-carbon compounds (M00002)
Gluconeogenesis, oxaloacetate => fructose-6P (M00003)
Pentose phosphate pathway (Pentose phosphate cycle) (M00004)
PRPP biosynthesis, ribose-5P => PRPP (M00005)
Pentose phosphate pathway, oxidative phase, glucose-6P => ribulose-5P (M00006)
Glycolysis (Embden-Meyerhof pathway), glucose => pyruvate (M00001)
Pentose phosphate pathway, non-oxidative phase, fructose-6P => ribose-5P (M00007)
Coenzyme A biosynthesis, pantothenate => CoA (M00120)
UDP-Glc biosynthesis, Glc => UDP-Glc (M00549)
Fatty acid biosynthesis, initiation (M00082)
Fatty acid biosynthesis, elongation (M00083)
Pyruvate oxidation, pyruvate => acetyl-CoA (M00307)
Phosphatidylethanolamine (PE) biosynthesis, ethanolamine => PE (M00092)
Glycogen degradation, glycogen => glucose-6P (M00855)
Pyrimidine deoxyribonucleotide biosynthesis, UDP => dTTP (M00938)
Proline degradation, proline => glutamate (M00970)
Proline metabolism (M00972)
Pyridoxal phosphate biosynthesis, R5P + glyceraldehyde-3P + glutamine => pyridoxal-P (M00916)
GDP-L-Fuc biosynthesis, GDP-Man => GDP-L-Fuc (M01016)
GDP-Man biosynthesis, Man => GDP-Man (M01015)
GDP-Man biosynthesis, Fru-6P => GDP-Man (M01000)
